One subsystem of YL2 (AGStecher/OMM12-Resource), a genome-scale metabolic model of Bifidobacterium animalis: 15 reactions and 3 genes.

1. Glycerone phosphate phosphohydrolase (alkaline optimum), EC 3.1.3.2
   H2O + Glycerone-phosphate => Phosphate + Glycerone  (cytosol)
   Genes: QQQ90484_1

2. 10-Formyltetrahydrofolate:L-glutamate ligase (ADP-forming), EC 6.3.2.17
   ATP + L-Glutamate + 10-Formyltetrahydrofolate => H+ + ADP + Phosphate + 10-Formyl-THF-L-glutamate  (cytosol)
   Genes: QQQ89897_1

3. thiamin monophosphate phosphohydrolase, EC 3.1.3.2
   H2O + Thiamine phosphate => Phosphate + Thiamin  (cytosol)
   Genes: QQQ90484_1

4. 4-Nitrophenyl phosphate phosphohydrolase, EC 3.1.3.2
   H2O + 4-Nitrophenyl phosphate => Phosphate + PNP  (cytosol)
   Genes: QQQ90484_1

5. 2-amino-4-hydroxy-6-hydroxymethyl-7,8-dihydropteridine:4-aminobenzoate 2-amino-4-hydroxydihydropteridine-6-methenyltransferase, EC 2.5.1.15
   ABEE + 6-hydroxymethyl dihydropterin => H2O + Dihydropteroate  (cytosol)

6. 7,8-dihydropteroate:L-glutamate ligase (ADP-forming), EC 6.3.2.17
   ATP + L-Glutamate + Dihydropteroate => H+ + ADP + Phosphate + Dihydrofolate  (cytosol)
   Genes: QQQ89897_1

7. 5,6,7,8-Tetrahydrofolate:NAD+ oxidoreductase, EC 1.5.1.3, 1.5.1.4
   NAD + Tetrahydrofolate <=> H+ + NADH + Dihydrofolate  (cytosol)
   Genes: QQQ90485_1

8. 5,6,7,8-Tetrahydrofolate:NADP+ oxidoreductase, EC 1.5.1.3, 1.5.1.4
   NADP + Tetrahydrofolate <=> H+ + NADPH + Dihydrofolate  (cytosol)
   Genes: QQQ90485_1

9. Dihydrofolate:NAD+ oxidoreductase, EC 1.5.1.3, 1.5.1.4
   NAD + Dihydrofolate <=> H+ + NADH + Folate  (cytosol)
   Genes: QQQ90485_1

10. Dihydrofolate:NADP+ oxidoreductase, EC 1.5.1.3, 1.5.1.4
   H+ + NADPH + Folate => NADP + Dihydrofolate  (cytosol)
   Genes: QQQ90485_1

11. 5,6,7,8-tetrahydrofolate:NADP+ oxidoreductase, EC 1.5.1.3, 1.5.1.4
   2 H+ + 2 NADPH + Folate => 2 NADP + Tetrahydrofolate  (cytosol)
   Genes: QQQ90485_1

12. 5,6,7,8-Tetrahydrofolate:NAD+ oxidoreductase, EC 1.5.1.3, 1.5.1.4
   2 H+ + 2 NADH + Folate => 2 NAD + Tetrahydrofolate  (cytosol)
   Genes: QQQ90485_1

13. 2-amino-4-hydroxy-6-hydroxymethyl-7,8-dihydropteridine-diphosphate:4-aminobenzoate 2-amino-4-hydroxydihydropteridine-6-methenyltransferase, EC 2.5.1.15
   ABEE + 2-Amino-4-hydroxy-6-hydroxymethyl-7-8-dihydropteridinediphosphate => H+ + PPi + Dihydropteroate  (cytosol)

14. 2-Amino-4-hydroxy-6-(erythro-1,2,3-trihydroxypropyl) dihydropteridine triphosphate phosphohydrolase (alkaline optimum), EC 3.1.3.2, 3.1.3.1
   3 H2O + 7,8-Dihydroneopterin 3'-triphosphate => 2 H+ + 3 Phosphate + Dihydroneopterin  (cytosol)
   Genes: QQQ90484_1

15. alkaline phosphatase, EC 3.1.3.2, 3.1.3.1
   H2O + ethylphosphate => Phosphate + Ethanol  (cytosol)
   Genes: QQQ90484_1

Subsystem: FOLATE-SYN-GS1